One subsystem of ModelinRefCondition_pap (SystemsBioinformatics/cbmpy), a genome-scale metabolic model of an organism or community that the file does not name: 3 reactions.
The model file names no subsystems; reactions are grouped by the subsystem or pathway that their identifiers have in BiGG, VMH, KEGG or MetaCyc, so a group may be only a fragment of its pathway.

reaction | equation | compartment | EC | gene rule | PMID
glucosylglycerol-phosphate synthase | Glycerol 3-phosphate + ADPglucose -> ADP + H+ + 2-(beta-D-Glucosyl)-sn-glycerol 3-phosphate | cytosol | 2.4.1.213 | - | -
glucosylglycerol 3-phosphatase | H2O + 2-(beta-D-Glucosyl)-sn-glycerol 3-phosphate -> Phosphate + 2-(beta-D-Glucosyl)-sn-glycerol | cytosol | 3.1.3.69 | - | -
alpha-glucosidase | H2O + Maltose -> 2 D-Glucose | cytosol | 3.2.1.20 | - | -

Subsystem: Starch and sucrose metabolism